SRR9220478.asm1 (Gibbons-Lab/2021_microbiome_course_data): Transport (part 1 of 2)
Organism: an organism or community that the file does not name
193 reactions and 175 genes.
The model file names no subsystems; reactions are grouped by the subsystem or pathway that their identifiers have in BiGG, VMH, KEGG or MetaCyc, so a group may be only a fragment of its pathway.

- 2 hydroxy 3 methyl butanoate [cytosol] + H+ [cytosol] -> 2 hydroxy 3 methyl butanoate [extracellular space] + H+ [extracellular space]. 2 hydroxy 3 methylbutanoate transport, no gene assigned.
- 2 hydroxy 3 methyl pentanoate [cytosol] + H+ [cytosol] -> 2 hydroxy 3 methyl pentanoate [extracellular space] + H+ [extracellular space]. 2 hydroxy 3 methylpentanoate transport, no gene assigned.
- 2 Hydroxymethyl phenol [extracellular space] + H+ [extracellular space] <-> 2 Hydroxymethyl phenol [cytosol] + H+ [cytosol]. 2  hydroxymethyl phenol transport inout via proton symport, no gene assigned.
- 2-Phosphoglycolate [extracellular space] + H+ [extracellular space] <-> 2-Phosphoglycolate [cytosol] + H+ [cytosol]. 2 Phosphoglycolate transport inout via proton symport, no gene assigned.
- 3 AMP [extracellular space] + H+ [extracellular space] -> 3 AMP [cytosol] + H+ [cytosol]. 3  AMP transport inout via proton symport, no gene assigned.
- 3 CMP [extracellular space] + H+ [extracellular space] -> 3 CMP [cytosol] + H+ [cytosol]. 3  CMP transport in via proton symport, no gene assigned.
- 3 methylbutanoic acid [cytosol] + H+ [cytosol] <-> 3 methylbutanoic acid [extracellular space] + H+ [extracellular space]. 3 methylbutanoic acid transport H symport, no gene assigned.
- 3 UMP [extracellular space] + H+ [extracellular space] -> 3 UMP [cytosol] + H+ [cytosol]. 3  UMP transport in via proton symport, no gene assigned.
- Trans 4 Hydroxy L proline [extracellular space] <-> Trans 4 Hydroxy L proline [cytosol]. Trans-4-Hydroxy-L-proline transport (transport mechanism unknown - evidence from biolog data), no gene assigned.
- 5-Dehydro-D-gluconate [extracellular space] <-> 5-Dehydro-D-gluconate [cytosol]. 5-Dehydro-D-gluconate transport (transport mechanism unknown - evidence from biolog data), no gene assigned.
- 5-Methylthio-D-ribose [extracellular space] + H+ [extracellular space] -> 5-Methylthio-D-ribose [cytosol] + H+ [cytosol]. 5 Methylthio D ribose transport inout via proton symport, no gene assigned.
- L Arabinitol [extracellular space] <-> L Arabinitol [cytosol]. L arabinitol transport via passive diffusion, no gene assigned.
- N-Acetyl-D-glucosamine [extracellular space] + Phosphoenolpyruvate [cytosol] -> N-Acetyl-D-glucosamine 6-phosphate [cytosol] + Pyruvate [cytosol]. N-Acetyl-D-glucosamine transport via PEP:Pyr PTS, encoded by k141_37_63 or (k141_43_7 and k141_43_8) or (k141_10_123 and k141_43_7 and k141_43_8).
- D-Galactose [extracellular space] + Phosphoenolpyruvate [cytosol] <-> D-Galactose 6-phosphate [cytosol] + Pyruvate [cytosol]. Galactose transport via PTS, encoded by k141_39_46 and k141_39_47 and k141_43_7 and k141_43_8.
- Lactose [extracellular space] + Phosphoenolpyruvate [cytosol] <-> Lactose-6-phosphate [cytosol] + Pyruvate [cytosol]. Lactose transport via PEP:Pyr PTS, encoded by k141_39_46 and k141_39_47.
- Adenosine [extracellular space] + H+ [extracellular space] -> Adenosine [cytosol] + H+ [cytosol]. Adenosine transport in via proton symport, encoded by k141_46_48.
- Ala-Gln [extracellular space] + ATP [cytosol] + H2O [cytosol] -> ADP [cytosol] + Ala-Gln [cytosol] + H+ [cytosol] + Phosphate [cytosol]. Dipeptide transport via ABC system ala-gln, encoded by k141_1_5.
- L-alanylglycine [extracellular space] + ATP [cytosol] + H2O [cytosol] -> ADP [cytosol] + L-alanylglycine [cytosol] + H+ [cytosol] + Phosphate [cytosol]. Dipeptide transport via ABC system ala-gly, encoded by k141_1_5.
- Ala-His [extracellular space] + ATP [cytosol] + H2O [cytosol] -> ADP [cytosol] + Ala-His [cytosol] + H+ [cytosol] + Phosphate [cytosol]. Dipeptide transport via ABC system ala-his, encoded by k141_1_5.
- Ala-Leu [extracellular space] + ATP [cytosol] + H2O [cytosol] -> ADP [cytosol] + Ala-Leu [cytosol] + H+ [cytosol] + Phosphate [cytosol]. Dipeptide transport via ABC system ala-leu, encoded by k141_1_5.
- Ala-L-Thr-L [extracellular space] + ATP [cytosol] + H2O [cytosol] -> ADP [cytosol] + Ala-L-Thr-L [cytosol] + H+ [cytosol] + Phosphate [cytosol]. Dipeptide transport via ABC system ala-thr, encoded by k141_1_5.
- L-Alanine [extracellular space] + ATP [cytosol] + H2O [cytosol] -> ADP [cytosol] + L-Alanine [cytosol] + H+ [cytosol] + Phosphate [cytosol]. L-alanine transport via ABC system, encoded by k141_10_17 or k141_36_28 or k141_36_29 or k141_42_32 or k141_7_2 or (k141_19_19 and k141_8_101).
- Arbutin [extracellular space] + Phosphoenolpyruvate [cytosol] -> Arbutin 6-phosphate [cytosol] + Pyruvate [cytosol]. Arbutin transport via PEPPyr PTS, encoded by (k141_37_15 and k141_43_8) or (k141_43_7 and k141_43_8) or (k141_37_63 and k141_43_7 and k141_43_8).
- L-Arabinose [extracellular space] + ATP [cytosol] + H2O [cytosol] -> ADP [cytosol] + L-Arabinose [cytosol] + H+ [cytosol] + Phosphate [cytosol]. L-arabinose transport via ABC system (EC 3.6.3.17), encoded by k141_37_260 and k141_45_47.
- L-Arabinose [extracellular space] + H+ [extracellular space] -> L-Arabinose [cytosol] + H+ [cytosol]. L-arabinose transport via proton symport, encoded by k141_16_65 or k141_37_260.
- L-Arginine [extracellular space] + L Ornithine [cytosol] <-> L-Arginine [cytosol] + L Ornithine [extracellular space]. Arginineornithine antiporter, encoded by k141_37_12.
- L-Ascorbate [extracellular space] + Phosphoenolpyruvate [cytosol] -> L-ascorbate-6-phosphate [cytosol] + Pyruvate [cytosol]. L-ascorbate transport via PEP:Pyr PTS, encoded by k141_43_7 and k141_43_8.
- L-Aspartate [extracellular space] + ATP [cytosol] + H2O [cytosol] -> ADP [cytosol] + L-Aspartate [cytosol] + H+ [cytosol] + Phosphate [cytosol]. L-aspartate transport via ABC system (EC 3.6.3.21), encoded by k141_10_17 or k141_36_28 or k141_36_29 or k141_42_32 or k141_7_2 or (k141_10_16 and k141_42_31) or (k141_46_186 and k141_46_187 and k141_46_189).
- L-Aspartate [extracellular space] + H+ [extracellular space] -> L-Aspartate [cytosol] + H+ [cytosol]. L aspartate reversible transport via proton symport, encoded by k141_16_10.
- Beta-Alanine [extracellular space] + H+ [extracellular space] -> Beta-Alanine [cytosol] + H+ [cytosol]. Beta Alanine transport in via proton symport, encoded by k141_37_27.
- ATP [cytosol] + Biotin [extracellular space] + H2O [cytosol] -> ADP [cytosol] + Biotin [cytosol] + H+ [cytosol] + Phosphate [cytosol]. Biotin ABC transporter, encoded by k141_10_37 and k141_10_85 and k141_10_86 and k141_10_87.
- ATP [cytosol] + Calcium [cytosol] + H2O [cytosol] -> ADP [cytosol] + Calcium [extracellular space] + H+ [cytosol] + Phosphate [cytosol]. Calcium efflux  via ABC system (EC 3.6.3.8), encoded by k141_27_57 or k141_41_44 or k141_41_63.
- ATP [cytosol] + Cadmium [cytosol] + H2O [cytosol] -> ADP [cytosol] + Cadmium [extracellular space] + H+ [cytosol] + Phosphate [cytosol]. Cadmium transport out via ABC system (EC 3.6.3.3, 3.6.3.46), encoded by k141_26_29 or k141_39_137 or k141_39_142.
- ATP [cytosol] + Cellobiose [extracellular space] + H2O [cytosol] -> ADP [cytosol] + Cellobiose [cytosol] + H+ [cytosol] + Phosphate [cytosol]. Cellobiose transport via ATP transporter, encoded by k141_10_67 or k141_48_94.
- Methanethiol [extracellular space] <-> Methanethiol [cytosol]. Methanethiol diffusion, no gene assigned.
- ATP [cytosol] + L-Cysteine [extracellular space] + H2O [cytosol] -> ADP [cytosol] + L-Cysteine [cytosol] + H+ [cytosol] + Phosphate [cytosol]. L-cysteine transport via ABC system (EC 3.6.3.21), encoded by k141_10_17 or k141_36_28 or k141_36_29 or k141_42_32 or k141_7_2 or (k141_10_17 and k141_36_30 and k141_42_32).
- Cytidine [extracellular space] + H+ [extracellular space] -> Cytidine [cytosol] + H+ [cytosol]. Cytidine transport in via proton symport, encoded by k141_46_48.
- Chloride [extracellular space] <-> Chloride [cytosol]. Major Facilitator(MFS) TCDB:2.A.1.14.6, encoded by k141_37_282.
- D-Alanine [extracellular space] + H+ [extracellular space] -> D-Alanine [cytosol] + H+ [cytosol]. D-alanine transport via proton symport, encoded by k141_10_18 or k141_35_41.
- Dodecanoate (n-C12:0) [periplasm] + H+ [periplasm] -> Dodecanoate (n-C12:0) [cytosol] + H+ [cytosol]. Dodecanoate transport via proton symport, no gene assigned.
- Dextrin [extracellular space] + H+ [extracellular space] -> Dextrin [cytosol] + H+ [cytosol]. Dextrin transport in via proton symport, no gene assigned.
- Dihydroxyacetone [extracellular space] <-> Dihydroxyacetone [cytosol]. Dihydroxyacetone transport via facilitated diffusion, encoded by k141_14_8.
- Ala L asp L [extracellular space] + ATP [cytosol] + H2O [cytosol] -> ADP [cytosol] + Ala L asp L [cytosol] + H+ [cytosol] + Phosphate [cytosol]. Dipeptide transport via ABC system  ala asp, encoded by k141_1_5 or (k141_36_36 and k141_36_38 and k141_36_39 and k141_36_40).
- ATP [cytosol] + Gly glu L [extracellular space] + H2O [cytosol] -> ADP [cytosol] + Gly glu L [cytosol] + H+ [cytosol] + Phosphate [cytosol]. Dipeptide transport via ABC system  gly glu, encoded by k141_1_5 or (k141_36_36 and k141_36_38 and k141_36_39 and k141_36_40).
- ATP [cytosol] + H2O [cytosol] + Met L ala L C8H16N2O3S [extracellular space] -> ADP [cytosol] + H+ [cytosol] + Met L ala L C8H16N2O3S [cytosol] + Phosphate [cytosol]. Dipeptide transport via ABC system  met ala, encoded by k141_1_5 or (k141_36_36 and k141_36_38 and k141_36_39 and k141_36_40).
- ATP [cytosol] + Gly asp L [extracellular space] + H2O [cytosol] -> ADP [cytosol] + Gly asp L [cytosol] + H+ [cytosol] + Phosphate [cytosol]. Dipeptide transport via ABC system  gly asp, encoded by k141_1_5 or (k141_36_36 and k141_36_38 and k141_36_39 and k141_36_40).
- ATP [cytosol] + Gly pro L C7H12N2O3 [extracellular space] + H2O [cytosol] -> ADP [cytosol] + Gly pro L C7H12N2O3 [cytosol] + H+ [cytosol] + Phosphate [cytosol]. Dipeptide transport via ABC system  gly pro L, encoded by k141_1_5 or (k141_36_36 and k141_36_38 and k141_36_39 and k141_36_40).
- ATP [cytosol] + Cys Gly [extracellular space] + H2O [cytosol] -> ADP [cytosol] + Cys Gly [cytosol] + H+ [cytosol] + Phosphate [cytosol]. Dipeptide transport via ABC system  cgly, encoded by k141_1_5 or (k141_36_36 and k141_36_38 and k141_36_39 and k141_36_40).
- Ala L glu L [extracellular space] + ATP [cytosol] + H2O [cytosol] -> ADP [cytosol] + Ala L glu L [cytosol] + H+ [cytosol] + Phosphate [cytosol]. Dipeptide transport via ABC system  ala glu, encoded by k141_1_5 or (k141_36_36 and k141_36_38 and k141_36_39 and k141_36_40).
- ATP [cytosol] + Gly asn L [extracellular space] + H2O [cytosol] -> ADP [cytosol] + Gly asn L [cytosol] + H+ [cytosol] + Phosphate [cytosol]. Dipeptide transport via ABC system  gly asn, encoded by k141_1_5 or (k141_36_36 and k141_36_38 and k141_36_39 and k141_36_40).
- 5'-deoxyribose [cytosol] -> 5'-deoxyribose [extracellular space]. 5-Deoxy-D-ribose transport by diffusion, no gene assigned.
- H+ [extracellular space] + D-Serine [extracellular space] -> H+ [cytosol] + D-Serine [cytosol]. D-serine transport via proton symport, encoded by k141_10_18 or k141_35_41.
- ATP [cytosol] + Fe2+ [extracellular space] + H2O [cytosol] -> ADP [cytosol] + Fe2+ [cytosol] + H+ [cytosol] + Phosphate [cytosol]. Iron (II) transport via ABC system, encoded by k141_10_53 or k141_10_54 or k141_10_55 or k141_10_56 or k141_37_191 or (k141_37_191 and k141_37_192) or (k141_10_53 and k141_40_88 and k141_40_89) or (k141_40_88 and k141_40_89 and k141_40_90) or (k141_10_53 and k141_40_88 and k141_40_89 and k141_40_90).
- ATP [cytosol] + Fe(III)dicitrate [extracellular space] + H2O [cytosol] -> ADP [cytosol] + 2 Citrate [cytosol] + Iron (Fe3+) [cytosol] + H+ [cytosol] + Phosphate [cytosol]. Iron transport from ferric-dicitrate via ABC system, encoded by k141_40_88 and k141_40_89.
- Acetate [extracellular space] + Citrate [cytosol] -> Acetate [cytosol] + Citrate [extracellular space]. Citrate transport via acetate antiport, encoded by k141_8_80.
- ATP [cytosol] + 2 Citrate [extracellular space] + Iron (Fe3+) [extracellular space] + H2O [cytosol] -> ADP [cytosol] + 2 Citrate [cytosol] + Iron (Fe3+) [cytosol] + H+ [cytosol] + Phosphate [cytosol]. Iron  III  dicitrate transport via ABC system, encoded by k141_19_94 or k141_40_89 or (k141_40_88 and k141_40_89).
- ATP [cytosol] + Iron (Fe3+) [extracellular space] + H2O [cytosol] -> ADP [cytosol] + Iron (Fe3+) [cytosol] + H+ [cytosol] + Phosphate [cytosol]. Iron (III) transport via ABC system (EC 3.6.3.30), encoded by k141_10_56 or k141_19_94 or k141_35_42 or k141_40_89 or k141_6_26 or (k141_10_55 and k141_48_94) or (k141_10_56 and k141_19_94) or (k141_10_56 and k141_35_42) or (k141_19_94 and k141_40_89) or (k141_35_42 and k141_40_89) or (k141_40_88 and k141_40_90 and k141_40_91).
- Formate [extracellular space] + H+ [extracellular space] -> Formate [cytosol] + H+ [cytosol]. Formate transport in via proton symport, encoded by k141_37_61.
- D-Fructose [extracellular space] + Phosphoenolpyruvate [cytosol] -> D-Fructose 1-phosphate [cytosol] + Pyruvate [cytosol]. D-fructose transport via PEP:Pyr PTS, encoded by k141_37_287 or k141_48_29 or (k141_37_207 and k141_41_36) or (k141_37_207 and k141_8_41) or (k141_36_71 and k141_36_72 and k141_36_73) or (k141_36_72 and k141_36_73 and k141_37_84) or (k141_36_72 and k141_36_73 and k141_48_28) or (k141_36_72 and k141_48_29 and k141_48_31) or (k141_37_287 and k141_43_7 and k141_43_8) or (k141_43_7 and k141_43_8 and k141_48_29) or (k141_43_7 and k141_43_8 and k141_48_30) or (k141_43_7 and k141_43_8 and k141_48_31) or (k141_43_7 and k141_43_8 and k141_48_29 and k141_48_30 and k141_48_31).
- L-Fucose [extracellular space] <-> L-Fucose [cytosol]. L-Fucose transport (transport mechanism unknown - evidence from biolog data), no gene assigned.
- Fumarate [extracellular space] + H+ [extracellular space] -> Fumarate [cytosol] + H+ [cytosol]. Fumarate reversible transport via symport, encoded by k141_37_240.
- Galactitol [extracellular space] + Phosphoenolpyruvate [cytosol] -> Galactitol 1-phosphate [cytosol] + Pyruvate [cytosol]. Galactitol transport via PEP:Pyr PTS, encoded by (k141_19_34 and k141_19_35) or (k141_19_35 and k141_19_36) or (k141_43_7 and k141_43_8) or (k141_19_35 and k141_19_36 and k141_43_7 and k141_43_8).
- D-Galacturonate [extracellular space] <-> D-Galacturonate [cytosol]. D-Galacturonate transport (transport mechanism unknown - evidence from biolog data), no gene assigned.
- D-Galacturonate [extracellular space] + H+ [extracellular space] -> D-Galacturonate [cytosol] + H+ [cytosol]. D-galacturonate transport via proton symport, reversible, encoded by k141_16_11.
- D-Galactose [extracellular space] + H+ [extracellular space] -> D-Galactose [cytosol] + H+ [cytosol]. D galactose transport in via proton symport, encoded by k141_35_33.
- D-Glucosamine [extracellular space] + Phosphoenolpyruvate [cytosol] -> D-Glucosamine 6-phosphate [cytosol] + Pyruvate [cytosol]. D-glucosamine transport via PEP:Pyr PTS, encoded by k141_10_28 or k141_37_63 or (k141_43_7 and k141_43_8) or (k141_10_123 and k141_43_7 and k141_43_8).
- D Gluconate [extracellular space] + H+ [extracellular space] -> D Gluconate [cytosol] + H+ [cytosol]. D gluconate transport via proton symport, no gene assigned.
- D-Glucuronate [extracellular space] + H+ [extracellular space] -> D-Glucuronate [cytosol] + H+ [cytosol]. D-glucuronate transport via proton symport, reversible, encoded by k141_16_11 or k141_37_67.
- ATP [cytosol] + D-Glucose [extracellular space] + H2O [cytosol] -> ADP [cytosol] + D-Glucose [cytosol] + H+ [cytosol] + Phosphate [cytosol]. D-glucose transport via ABC system (EC 3.6.3.17), encoded by k141_35_58 or k141_36_60 or (k141_35_57 and k141_36_60 and k141_37_45).
- D-Glucose [extracellular space] + Phosphoenolpyruvate [cytosol] -> D-Glucose 6-phosphate [cytosol] + Pyruvate [cytosol]. D-glucose transport via PEP:Pyr PTS, encoded by k141_37_63 or (k141_10_123 and k141_43_7 and k141_43_8) or (k141_43_7 and k141_43_8 and k141_48_29) or (k141_43_7 and k141_43_8 and k141_48_30) or (k141_43_7 and k141_43_8 and k141_48_31) or (k141_10_123 and k141_35_62 and k141_43_7 and k141_43_8).
- ATP [cytosol] + L-Glutamine [extracellular space] + H2O [cytosol] -> ADP [cytosol] + L-Glutamine [cytosol] + H+ [cytosol] + Phosphate [cytosol]. L-glutamine transport via ABC system (EC 3.6.3.21), encoded by k141_10_17 or k141_13_5 or k141_36_28 or k141_36_29 or k141_42_32 or k141_7_2 or (k141_42_31 and k141_7_3) or (k141_7_2 and k141_7_3) or (k141_46_186 and k141_46_187 and k141_46_188 and k141_46_189).
- ATP [cytosol] + Beta-1,3/1,4-glucan (Barley, n=6, Glc beta1->3,4 Glc) [extracellular space] + H2O [cytosol] -> ADP [cytosol] + Beta-1,3/1,4-glucan (Barley, n=6, Glc beta1->3,4 Glc) [cytosol] + H+ [cytosol] + Phosphate [cytosol]. Glucan transport via ATP transporter, no gene assigned.
- ATP [cytosol] + Beta-1,3/1,4-glucan (Barley, n=4, Glc beta1->3,4 Glc) [extracellular space] + H2O [cytosol] -> ADP [cytosol] + Beta-1,3/1,4-glucan (Barley, n=4, Glc beta1->3,4 Glc) [cytosol] + H+ [cytosol] + Phosphate [cytosol]. Glucan transport via ATP transporter, no gene assigned.
- ATP [cytosol] + L-Glutamate [extracellular space] + H2O [cytosol] -> ADP [cytosol] + L-Glutamate [cytosol] + H+ [cytosol] + Phosphate [cytosol]. L-glutamate transport via ABC system (EC 3.6.3.21), encoded by k141_10_17 or k141_36_28 or k141_36_29 or k141_42_32 or k141_7_2 or (k141_10_16 and k141_42_31) or (k141_42_31 and k141_42_32) or (k141_46_186 and k141_46_187 and k141_46_189).
- L-Glutamate [extracellular space] + H+ [extracellular space] -> L-Glutamate [cytosol] + H+ [cytosol]. L glutamate transport via proton symport  reversible, encoded by k141_16_10.
- L-Glutamate [extracellular space] + Sodium [extracellular space] -> L-Glutamate [cytosol] + Sodium [cytosol]. Na+/glutamate symport, encoded by k141_16_10 or k141_37_240 or k141_39_29.
- ATP [cytosol] + Glycine betaine [extracellular space] + H2O [cytosol] -> ADP [cytosol] + Glycine betaine [cytosol] + H+ [cytosol] + Phosphate [cytosol]. Glycine betaine transport via ABC system, encoded by k141_41_157 or (k141_37_187 and k141_37_188) or (k141_41_156 and k141_41_157) or (k141_37_188 and k141_41_156 and k141_41_157).
- ATP [cytosol] + Glycerol 3-phosphate [extracellular space] + H2O [cytosol] -> ADP [cytosol] + Glycerol 3-phosphate [cytosol] + H+ [cytosol] + Phosphate [cytosol]. Sn-Glycerol 3-phosphate transport via ABC system (EC 3.6.3.20), encoded by (k141_35_58 and k141_36_60) or (k141_35_57 and k141_37_43 and k141_37_45).
- ATP [cytosol] + Gly-Cys [extracellular space] + H2O [cytosol] -> ADP [cytosol] + Gly-Cys [cytosol] + Phosphate [cytosol]. Gly-Cys ABC transporters, encoded by k141_1_5.
- ATP [cytosol] + Gly-Gln [extracellular space] + H2O [cytosol] -> ADP [cytosol] + Gly-Gln [cytosol] + H+ [cytosol] + Phosphate [cytosol]. Dipeptide transport via ABC system gly-gln, encoded by k141_1_5.
- ATP [cytosol] + Glycine-glycine-glutamine tripeptide [extracellular space] + H2O [cytosol] -> ADP [cytosol] + Glycine-glycine-glutamine tripeptide [cytosol] + H+ [cytosol] + Phosphate [cytosol]. Tripeptide transport, encoded by k141_1_5.
- ATP [cytosol] + Gly-Leu [extracellular space] + H2O [cytosol] -> ADP [cytosol] + Gly-Leu [cytosol] + Phosphate [cytosol]. Gly-Leu ABC transporters, encoded by k141_1_5.
- ATP [cytosol] + Gly-Met [extracellular space] + H2O [cytosol] -> ADP [cytosol] + Gly-Met [cytosol] + H+ [cytosol] + Phosphate [cytosol]. Dipeptide transport via ABC system gly-met, encoded by k141_1_5.
- ATP [cytosol] + Gly-Phe [extracellular space] + H2O [cytosol] -> ADP [cytosol] + Gly-Phe [cytosol] + Phosphate [cytosol]. Gly-Phe ABC transporters, encoded by k141_1_5.
- ATP [cytosol] + Gly-Tyr [extracellular space] + H2O [cytosol] -> ADP [cytosol] + Gly-Tyr [cytosol] + Phosphate [cytosol]. Gly-Try ABC transporters, encoded by k141_1_5.
- ATP [cytosol] + Glycine [periplasm] + H2O [cytosol] -> ADP [cytosol] + Glycine [cytosol] + H+ [cytosol] + Phosphate [cytosol]. Glycine transport via ABC system, encoded by (k141_42_32 and k141_7_2) or (k141_44_16 and k141_8_101).
- ATP [cytosol] + Reduced glutathione [extracellular space] + H2O [cytosol] -> ADP [cytosol] + Reduced glutathione [cytosol] + H+ [cytosol] + Phosphate [cytosol]. Glutathione transport, encoded by k141_10_69 or k141_10_71 or (k141_10_17 and k141_42_32) or (k141_42_31 and k141_42_32).
- Hydrogen sulfide [cytosol] <-> Hydrogen sulfide [extracellular space]. H2s transport (diffusion), spontaneous (no gene).
- ATP [cytosol] + H2O [cytosol] + L-Histidine [extracellular space] -> ADP [cytosol] + H+ [cytosol] + L-Histidine [cytosol] + Phosphate [cytosol]. L-histidine transport via ABC system (EC 3.6.3.21), encoded by k141_10_17 or k141_36_28 or k141_36_29 or k141_42_32 or k141_46_188 or k141_7_2.
- H+ [extracellular space] + Hydroquinone [extracellular space] <-> H+ [cytosol] + Hydroquinone [cytosol]. Hydroquinone transport inout via proton symport, no gene assigned.
- ATP [cytosol] + H2O [cytosol] + L-Isoleucine [extracellular space] -> ADP [cytosol] + H+ [cytosol] + L-Isoleucine [cytosol] + Phosphate [cytosol]. L-isoleucine transport via ABC system, encoded by k141_10_17 or k141_36_28 or k141_36_29 or k141_42_32 or k141_7_2 or (k141_19_19 and k141_8_101).
- H+ [extracellular space] + L-Isoleucine [extracellular space] -> H+ [cytosol] + L-Isoleucine [cytosol]. L isoleucine reversible transport via proton symport, encoded by k141_10_19 or k141_40_32.
- Myo-Inositol [extracellular space] <-> Myo-Inositol [cytosol]. Myo-Inositol transport (transport mechanism unknown - evidence from biolog data), no gene assigned.
- ATP [cytosol] + H2O [cytosol] + Myo-Inositol [extracellular space] -> ADP [cytosol] + H+ [cytosol] + Myo-Inositol [cytosol] + Phosphate [cytosol]. Inositol transport in via ABC transport, encoded by k141_36_60 and k141_46_19.
- H+ [extracellular space] + Inosine [extracellular space] -> H+ [cytosol] + Inosine [cytosol]. Inosine transport in via proton symport, encoded by k141_46_48.
- ATP [cytosol] + H2O [cytosol] + Lactose [extracellular space] -> ADP [cytosol] + H+ [cytosol] + Lactose [cytosol] + Phosphate [cytosol]. Lactose transport via ABC system (import), encoded by k141_35_58 or (k141_10_68 and k141_10_71) or (k141_35_57 and k141_40_20).
- ATP [cytosol] + H2O [cytosol] + L-Leucine [extracellular space] -> ADP [cytosol] + H+ [cytosol] + L-Leucine [cytosol] + Phosphate [cytosol]. L-leucine transport via ABC system, encoded by k141_10_17 or k141_36_28 or k141_36_29 or k141_42_32 or k141_7_2 or (k141_19_19 and k141_8_101).
- L-Leucine [periplasm] + Sodium [periplasm] <-> L-Leucine [cytosol] + Sodium [cytosol]. L-leucine transport in via sodium symport, encoded by k141_10_19.
- H+ [extracellular space] + L-Leucine [extracellular space] -> H+ [cytosol] + L-Leucine [cytosol]. L leucine reversible transport via proton symport, encoded by k141_10_19 or k141_35_63 or k141_40_32.